Pantothenate and CoA biosynthesis in Lactobacillus crispatus
Subsystem of Lactobacillus crispatus strain UMNLC21 (Tjmoutinho/Lactobacillus), a genome-scale metabolic model of Lactobacillus crispatus. It holds 9 reactions and 4 genes.
The model file names no subsystems; reactions are grouped by the subsystem or pathway that their identifiers have in BiGG, VMH, KEGG or MetaCyc, so a group may be only a fragment of its pathway.

- ATP + PAN <=> ADP + H+ + 4-phosphopantothenate in the cytosol. ATP:pantothenate 4'-phosphotransferase (EC 2.7.1.33), encoded by 47770__SBML_DOTUSBML_DOT__peg_._1463 or 47770__SBML_DOTUSBML_DOT__peg_._1463.
- CTP + L-Cysteine + 4-phosphopantothenate => PPi + CMP + 2 H+ + (R)-4'-Phosphopantothenoyl-L-cysteine in the cytosol. (R)-4'-Phosphopantothenate:L-cysteine ligase (EC 6.3.2.5), encoded by 47770__SBML_DOTUSBML_DOT__peg_._1993.
- ATP + N-Pantothenoylcysteine <=> ADP + H+ + (R)-4'-Phosphopantothenoyl-L-cysteine in the cytosol. ATP:pantothenate 4'-phosphotransferase (EC 2.7.1.33), encoded by 47770__SBML_DOTUSBML_DOT__peg_._1463.
- H+ + (R)-4'-Phosphopantothenoyl-L-cysteine => CO2 + Phosphopantetheine in the cytosol. N-[(R)-4'-Phosphopantothenoyl]-L-cysteine carboxy-lyase (EC 4.1.1.36), encoded by 47770__SBML_DOTUSBML_DOT__peg_._1993 and 47770__SBML_DOTUSBML_DOT__peg_._1993.
- ATP + Phosphopantetheine <=> PPi + Dephospho-CoA in the cytosol. ATP:pantetheine-4'-phosphate adenylyltransferase (EC 2.7.7.3), encoded by 47770__SBML_DOTUSBML_DOT__peg_._2043.
- ATP + Dephospho-CoA => ADP + CoA + H+ in the cytosol. ATP:dephospho-CoA 3'-phosphotransferase (EC 2.7.1.24), encoded by 47770__SBML_DOTUSBML_DOT__peg_._1373.
- ATP + Pantetheine <=> ADP + H+ + Phosphopantetheine in the cytosol. ATP:pantothenate 4'-phosphotransferase (EC 2.7.1.33, 2.7.1.34), encoded by 47770__SBML_DOTUSBML_DOT__peg_._1463.
- 2 H+ + Phosphopantetheine + apo-ACP => H2O + ACP in the cytosol. [Acyl-carrier-protein] 4'-pantetheine-phosphohydrolase (EC 3.1.4.14), no gene assigned.
- ATP + L-Cysteine + 4-phosphopantothenate => PPi + AMP + 2 H+ + (R)-4'-Phosphopantothenoyl-L-cysteine in the cytosol. (R)-4'-Phosphopantothenate:L-cysteine ligase (EC 6.3.2.5, 6.3.2.51), encoded by 47770__SBML_DOTUSBML_DOT__peg_._1993.